Gut microbiome atlas model msp_0985: Pentose phosphate pathway
Organism: [Mycoplasma] sp. CAG:472 (metagenomic species pangenome msp_0985)
9 reactions.
The model file names no subsystems; reactions are grouped by the subsystem or pathway that their identifiers have in BiGG, VMH, KEGG or MetaCyc, so a group may be only a fragment of its pathway.

reaction | equation | compartment | EC | gene rule | PMID
rxn00772: ATP:D-ribose 5-phosphotransferase | ATP + D-Ribose → ADP + ribose-5-phosphate | cytosol | 2.7.1.15 | - | -
rxn00770: ATP:D-ribose-5-phosphate pyrophosphotransferase | ATP + ribose-5-phosphate → AMP + PRPP | cytosol | 2.7.6.1 | - | -
rxn00777: D-Ribose-5-phosphate ketol-isomerase | ribose-5-phosphate ⇌ D-Ribulose5-phosphate | cytosol | 5.3.1.6 | - | -
rxn01116: D-Ribulose-5-phosphate 3-epimerase | D-Ribulose5-phosphate ⇌ D-Xylulose5-phosphate | cytosol | 5.1.3.1 | - | -
rxn01187: D-Xylulose 5-phosphate D-glyceraldehyde-3-phosphate-lyase | Phosphate + H+ + D-Xylulose5-phosphate → H2O + Glyceraldehyde3-phosphate + Acetylphosphate | cytosol | 4.1.2.9 | - | -
rxn01200: Sedoheptulose-7-phosphate:D-glyceraldehyde-3-phosphate | Glyceraldehyde3-phosphate + Sedoheptulose7-phosphate → ribose-5-phosphate + D-Xylulose5-phosphate | cytosol | 2.2.1.1 | - | -
rxn00778: D-Ribose 1,5-phosphomutase | Ribose 1-phosphate ⇌ ribose-5-phosphate | cytosol | 5.4.2.2, 5.4.2.7 | - | -
rxn01987: Deoxyribokinase | ADP + deoxyribose-5-phosphate ⇌ ATP + Thyminose | cytosol | 2.7.1.15 | - | -
rxn08647: glycerate kinase | ATP + Glycerate → ADP + 2-Phospho-D-glycerate | cytosol | 2.7.1.31 | - | -